Fatty acid activation in Propionibacterium namnetense NTS 31307302
Subsystem of EMBL GEMs Propionibacterium namnetense NTS 31307302, a genome-scale metabolic model of Propionibacterium namnetense NTS 31307302. It holds 3 reactions and 2 genes.
The model file names no subsystems; reactions are grouped by the subsystem or pathway that their identifiers have in BiGG, VMH, KEGG or MetaCyc, so a group may be only a fragment of its pathway.

1. Fatty acid  CoA ligase  hexadecanoate (FACOAL160), EC 6.2.1.3
   ATP + CoA + Hexadecanoate (n-C16:0) → AMP + Palmitoyl-CoA (n-C16:0CoA) + Diphosphate  (cytosol)
   Genes: WP_063811450.1 or WP_063811518.1

2. Fatty acid  CoA ligase  hexadecenoate (FACOAL161)
   ATP + CoA + Hexadecenoate (n-C16:1) → AMP + Hexadecenoyl-CoA (n-C16:1CoA) + Diphosphate  (cytosol)
   Genes: WP_063811518.1

3. Fatty acid  CoA ligase  octadecenoate (FACOAL181)
   ATP + CoA + Octadecenoate (n-C18:1) → AMP + Octadecenoyl-CoA (n-C18:1CoA) + Diphosphate  (cytosol)
   Genes: WP_063811518.1